SRR22360832_bin.28 (ParkinsonLab/Chicken_microbiome): L-lysine degradation I
Organism: an organism or community that the file does not name
3 reactions and 2 genes.

1. 3-aminopropanal:NAD+ oxidoreductase, EC 1.2.1.3, 1.1.1.70
   2 H+ + NADH + beta-Alanine <=> H2O + NAD + 3-Aminopropanal  (cytosol)
   Genes: k141_157282_17524_15416

2. glutarate-semialdehyde:NAD+ oxidoreductase, EC 1.2.1.20
   H2O + NAD + 5-Oxopentanoate <=> 2 H+ + NADH + Glutarate  (cytosol)
   Genes: k141_211720_6733_7974

3. 4-aminobutanal:NAD+ 1-oxidoreductase, EC 1.2.1.3, 1.1.1.70
   H2O + NAD + 4-Aminobutanal => 2 H+ + NADH + GABA  (cytosol)
   Genes: k141_157282_17524_15416

Genes: k141_157282_17524_15416, k141_211720_6733_7974